Ltho_smetana (saranicolesousa/S4WC): Valine, leucine and isoleucine degradation
Organism: an organism or community that the file does not name
3 reactions and 1 gene.
The model file names no subsystems; reactions are grouped by the subsystem or pathway that their identifiers have in BiGG, VMH, KEGG or MetaCyc, so a group may be only a fragment of its pathway.

1. L-Isoleucine:2-oxoglutarate aminotransferase (2.6.1.42) (UF01221_M)
   (S)-3-methyl-2-oxopentanoate + L-glutamate → 2-oxoglutarate + L-isoleucine zwitterion  (mitochondrion)
   Genes: XP_002553449.1
   KEGG R02199

2. L-Leucine:2-oxoglutarate aminotransferase (2.6.1.6|2.6.1.42|2.6.1.67) (UF01231_M)
   4-methyl-2-oxopentanoate + L-glutamate ⇌ 2-oxoglutarate + L-leucine zwitterion  (mitochondrion)
   Genes: XP_002553449.1
   KEGG R01090

3. L-Valine:2-oxoglutarate aminotransferase (2.6.1.6|2.6.1.42) (UF01230_M)
   3-methyl-2-oxobutanoate + L-glutamate → 2-oxoglutarate + L-valine zwitterion  (mitochondrion)
   Genes: XP_002553449.1
   KEGG R01214